Phenazine biosynthesis - Delftia sp. HK171
KEGG pathway dhk00405
Organism: Delftia sp. HK171 (Prokaryotes > Bacteria > Betaproteobacteria > Delftia)
The steps and any description are KEGG's general ones. This genome's genes are matched to them by orthology.
Class: Metabolism > Biosynthesis of other secondary metabolites

## Reactions
- 5-Methylphenazine-1-carboxylate => Pyocyanine. 5-Methylphenazine-1-carboxylate + NADH + Oxygen <=> Pyocyanine + NAD+ + CO2 + H2O (R11346, EC 1.14.13.218). Catalysed by 5-methylphenazine-1-carboxylate 1-monooxygenase: BO996_16805, BO996_19770.
- Chorismate => Anthranilate. Chorismate + L-Glutamine <=> Anthranilate + Pyruvate + L-Glutamate (R00986, EC 4.1.3.27). Catalysed by anthranilate synthase component I: BO996_03805; anthranilate synthase component II: BO996_03885.
- Phenazine-1-carboxylate => 1-Hydroxyphenazine. Phenazine-1-carboxylate + NADH + Oxygen + H+ <=> 1-Hydroxyphenazine + NAD+ + CO2 + H2O (R11578, EC 1.14.13.218). Catalysed by 5-methylphenazine-1-carboxylate 1-monooxygenase: BO996_16805, BO996_19770.
